scoGEM: crotonyl-CoA/ethylmalonyl-CoA/hydroxybutyryl-CoA cycle (engineered)
Organism: Streptomyces coelicolor A3(2)
1 reaction and 2 genes.
The model file names no subsystems; reactions are grouped by the subsystem or pathway that their identifiers have in BiGG, VMH, KEGG or MetaCyc, so a group may be only a fragment of its pathway.

reaction | equation | compartment | EC | gene rule | PMID
4HYBUT: 4-hydroxybutyrate:CoA ligase (ADP-forming) | ATP + Coenzyme A + 4-hydroxybutanoate -> 4-hydroxybutanoyl-CoA + ADP + Phosphate | cytoplasm | - | SCO5842 or SCO6582 | -